Organism: Homo sapiens
Category: Metabolic

## Reactions
1. NADH + Dihydroxyacetone phosphate + Hydrogen Ion => NAD + Glycerol 3-phosphate; catalysed by Glycerol-3-phosphate dehydrogenase [NAD(+)], cytoplasmic (GPD1)
2. Tetracosanoyl-CoA + Glycerol 3-phosphate => Coenzyme A + LPA(24:0/0:0); catalysed by Glycerol-3-phosphate acyltransferase 1, mitochondrial (GPAM)
3. LPA(24:0/0:0) + Tetradecanoyl-CoA => Coenzyme A + PA(24:0/14:0); catalysed by 1-acyl-sn-glycerol-3-phosphate acyltransferase alpha (AGPAT1)
4. Water + PA(24:0/14:0) => DG(24:0/14:0/0:0) + Phosphate; catalysed by Phosphatidate phosphatase LPIN1 (LPIN1)
5. Eicosadienoyl-CoA + DG(24:0/14:0/0:0) => Coenzyme A + TG(24:0/14:0/20:2(11Z,14Z)); catalysed by Diacylglycerol O-acyltransferase 1 (DGAT1)

## Linked pathways
Glycolysis via Dihydroxyacetone phosphate

## Proteins
Glycerol-3-phosphate acyltransferase 1, mitochondrial (GPAM, Q9HCL2); Glycerol-3-phosphate dehydrogenase [NAD(+)], cytoplasmic (GPD1, P21695); 1-acyl-sn-glycerol-3-phosphate acyltransferase alpha (AGPAT1, Q99943); Diacylglycerol O-acyltransferase 1 (DGAT1, O75907); Phosphatidate phosphatase LPIN1 (LPIN1, Q14693)

## Metabolites
Coenzyme A; DG(24:0/14:0/0:0); Dihydroxyacetone phosphate; Eicosadienoyl-CoA; Glycerol 3-phosphate; Hydrogen Ion; LPA(24:0/0:0); NAD; NADH; PA(24:0/14:0); Phosphate; TG(24:0/14:0/20:2(11Z,14Z)); Tetracosanoyl-CoA; Tetradecanoyl-CoA; Water

## Description
A triglyceride (TG, triacylglycerol, TAG, or triacylglyceride) is an ester derived from glycerol and three fatty acids. Triglycerides are the main constituents of body fat in humans and other animals, as well as vegetable fat. They are also present in the blood to enable the bidirectional transference of adipose fat and blood glucose from the liver, and are a major component of human skin oils. (Wikipedia) De novo biosynthesis of triglycerides is also known as the phosphatidic acid pathway, and it is mainly associated with the liver and adipose tissue. All membrane-localized enzymes are coloured dark green in the image. First, dihydroxyacetone phosphate (or glycerone phosphate) from glycolysis is used by the cytosolic enzyme glycerol-3-phosphate dehydrogenase [NAD(+)] to synthesize sn-glycerol 3-phosphate. Second, the mitochondrial outer membrane enzyme glycerol-3-phosphate acyltransferase esterifies an acyl-group to the sn-1 position of sn-glycerol 3-phosphate to form 1-acyl-sn-glycerol 3-phosphate (lysophosphatidic acid or LPA). The next three steps are localized to the endoplasmic reticulum membrane. The enzyme 1-acyl-sn-glycerol-3-phosphate acyltransferase converts LPA into phosphatidic acid (1,2-diacyl-sn-glycerol 3-phosphate) by esterifying an acyl-group to the sn-2 position of the glycerol backbone. Next, magnesium-dependent phosphatidate phosphatase catalyzes the conversion of phosphatidic acid into diacylglycerol. Last, the enzyme diacylglycerol O-acyltransferase synthesizes triacylglycerol from diacylglycerol and a fatty acyl-CoA.

## References
PMID 18238778, PMID 21873652, PMID 16214399, PMID 8944226, PMID 24549054, PMID 7772607, PMID 14702039, PMID 17974005

Pathway: De Novo Triacylglycerol Biosynthesis TG(24:0/14:0/20:2(11Z,14Z)) (SMP0036967, PW037869)